# 2-Acyl-sn-glycero-3-phosphoethanolamine (N-C18:0) metabolism (SMP0678780)

Organism: Alistipes finegoldii DSM 17242
Category: Metabolite Pathway / Metabolic
Propagated by homology from SMP0653520

## Summary
The metabolism of 1-Acyl-sn-glycero-3-phosphoethanolamine compounds represents a tightly coordinated sequence of biosynthetic and degradative processes that connect lipid metabolism with central carbon pathways such as glycolysis. The pathway typically begins with the formation of glycerol 3-phosphate, generated through the NADPH-dependent reduction of dihydroxyacetone phosphate (DHAP) by glycerol-3-phosphate dehydrogenase, linking the lipid pathway to glycolytic intermediates. This glycerol 3-phosphate then serves as a foundational scaffold for phospholipid biosynthesis. In the first acylation step, glycerol-3-phosphate acyltransferase transfers an acyl group from a corresponding acyl-CoA (such as lauroyl-, myristoyl-, or palmitoyl-CoA) to the sn-1 position, producing a lysophosphatidic acid (LysoPA) species. A second acyl chain, typically unsaturated, is added at the sn-2 position by 1-acylglycerol-3-phosphate O-acyltransferase, forming a fully acylated phosphatidic acid (PA). This PA is then activated by CDP-diglyceride synthetase using cytidine triphosphate (CTP) to yield CDP-diacylglycerol (CDP-DG), a key intermediate in the biosynthesis of phospholipids. Through the action of phosphatidylserine synthase, L-serine is incorporated to form phosphatidylserine (PS), which is subsequently decarboxylated by phosphatidylserine decarboxylase to produce phosphatidylethanolamine (PE). This PE can then undergo N-acylation of its ethanolamine headgroup, catalyzed by phospholipase A1, which transfers an additional acyl group (often saturated) from an acyl-CoA to form 1-Acyl-sn-glycero-3-phosphoethanolamine (N-acyl-PE). At this point, the N-acyl-PE molecule may function as a membrane-associated signaling or structural lipid. However, it can also be routed back into central metabolism. Glycerophosphoryl diester phosphodiesterase hydrolyzes the compound to yield 1-acyl-sn-glycerol 3-phosphate, ethanolamine, and a proton. The liberated ethanolamine is further catabolized by ethanolamine ammonia-lyase, which converts it into acetaldehyde and ammonia. Acetaldehyde is then oxidized by acetaldehyde dehydrogenase in the presence of NAD⁺ and Coenzyme A to form acetyl-CoA, a core metabolic intermediate that feeds directly into the TCA cycle or glycolysis via the acetyl-CoA.